Pentose Phosphate Pathway in Homo sapiens
Subsystem of Bordbar2011_HumanErythrocyteMet_COBRA (codekaust/ModelPolisher), a genome-scale metabolic model of Homo sapiens. It holds 10 reactions and 10 genes.

reaction | equation | compartment | EC | gene rule | PMID
G6PDH2r: Glucose 6-phosphate dehydrogenase | D-Glucose 6-phosphate + NADP+ ⇌ 6-phospho-D-glucono-1,5-lactone + H+ + NADPH | cytoplasm | 1.1.1.363, 1.1.1.49 | G6PD | -
PGL: 6-phosphogluconolactonase | 6-phospho-D-glucono-1,5-lactone + H2O → 6-Phospho-D-gluconate + H+ | cytoplasm | 3.1.1.31 | PGLS | -
GND: Phosphogluconate dehydrogenase | 6-Phospho-D-gluconate + NADP+ → CO2 + NADPH + D-Ribulose 5-phosphate | cytoplasm | 1.1.1.351, 1.1.1.44 | PGD | -
RPE: Ribulose 5-phosphate 3-epimerase | D-Ribulose 5-phosphate ⇌ D-Xylulose 5-phosphate | cytoplasm | 5.1.3.1 | RPE or RPE | -
TKT1: Transketolase | alpha-D-Ribose 5-phosphate + D-Xylulose 5-phosphate ⇌ Glyceraldehyde 3-phosphate + Sedoheptulose 7-phosphate | cytoplasm | 2.2.1.1 | TKT | -
TALA: Transaldolase | Glyceraldehyde 3-phosphate + Sedoheptulose 7-phosphate ⇌ D-Erythrose 4-phosphate + D-Fructose 6-phosphate | cytoplasm | 2.2.1.2 | TALDO1 | -
TKT2: Transketolase | D-Erythrose 4-phosphate + D-Xylulose 5-phosphate ⇌ D-Fructose 6-phosphate + Glyceraldehyde 3-phosphate | cytoplasm | 2.2.1.1 | TKT | -
RPI: Ribose-5-phosphate isomerase | alpha-D-Ribose 5-phosphate ⇌ D-Ribulose 5-phosphate | cytoplasm | 5.3.1.6 | RPIA | -
PPM: Phosphopentomutase | alpha-D-Ribose 1-phosphate ⇌ alpha-D-Ribose 5-phosphate | cytoplasm | 5.4.2.-, 5.4.2.2, 5.4.2.7 | PGM1 | -
PRPPS: Phosphoribosylpyrophosphate synthetase | ATP + alpha-D-Ribose 5-phosphate ⇌ AMP + H+ + 5-Phospho-alpha-D-ribose 1-diphosphate | cytoplasm | 2.7.6.1 | PRPS1L1 or PRPS1L1 or PRPS1 | -